Transport, Inner Membrane in Hyphomonas neptunium ATCC 15444
Subsystem of KBase model GCF_000013025.1, a genome-scale metabolic model of Hyphomonas neptunium ATCC 15444. It holds 17 reactions and 11 genes.
The model file names no subsystems; reactions are grouped by the subsystem or pathway that their identifiers have in BiGG, VMH, KEGG or MetaCyc, so a group may be only a fragment of its pathway.

1. Cob(1)alamin transport via ABC system, EC 3.6.3.33
   H2O [cytosol] + ATP [cytosol] + Cbl [extracellular space] => ADP [cytosol] + Phosphate [cytosol] + H+ [cytosol] + Cbl [cytosol]
   Genes: HNE_RS07500 and HNE_RS07510 and HNE_RS07505 and HNE_RS05680 and HNE_RS05675 and HNE_RS12140

2. D-glucosamine transport via PEP:Pyr PTS
   Phosphoenolpyruvate [cytosol] + GLUM [extracellular space] <=> Pyruvate [cytosol] + D-Glucosamine phosphate [cytosol]
   Genes: HNE_RS03085

3. D-fructose transport via PEP:Pyr PTS
   Phosphoenolpyruvate [cytosol] + D-Fructose [extracellular space] <=> Pyruvate [cytosol] + D-fructose-1-phosphate [cytosol]
   Genes: HNE_RS03085

4. mannitol transport via PEP:Pyr PTS
   Phosphoenolpyruvate [cytosol] + D-Mannitol [extracellular space] <=> Pyruvate [cytosol] + D-mannitol-1-phosphate [cytosol]
   Genes: HNE_RS03085

5. maltose transport via PEP:Pyr PTS
   Phosphoenolpyruvate [cytosol] + Maltose [extracellular space] <=> Pyruvate [cytosol] + maltose-6-phosphate [cytosol]
   Genes: HNE_RS03085

6. sucrose transport via PEP:Pyr PTS
   Phosphoenolpyruvate [cytosol] + Sucrose [extracellular space] <=> Pyruvate [cytosol] + 6-Phosphosucrose [cytosol]
   Genes: HNE_RS03085

7. Galactitol transport via PEP:Pyr PTS
   Phosphoenolpyruvate [cytosol] + Dulcose [extracellular space] <=> Pyruvate [cytosol] + Galactitol 1-phosphate [cytosol]
   Genes: HNE_RS03085

8. N-Acetyl-D-glucosamine transport via PEP:Pyr PTS
   Phosphoenolpyruvate [cytosol] + N-Acetyl-D-glucosamine [extracellular space] <=> Pyruvate [cytosol] + N-Acetyl-D-glucosamine 6-phosphate [cytosol]
   Genes: HNE_RS03085

9. arbutin transport via PEP:Pyr PTS
   Phosphoenolpyruvate [cytosol] + Ursin [extracellular space] <=> Pyruvate [cytosol] + Arbutin-6P [cytosol]
   Genes: HNE_RS03085

10. D-sorbitol transport via PEP:Pyr PTS
   Phosphoenolpyruvate [cytosol] + Sorbitol [extracellular space] <=> Pyruvate [cytosol] + Sorbitol 6-phosphate [cytosol]
   Genes: HNE_RS03085

11. D-mannose transport via PEP:Pyr PTS
   Phosphoenolpyruvate [cytosol] + D-Mannose [extracellular space] <=> Pyruvate [cytosol] + D-mannose-6-phosphate [cytosol]
   Genes: HNE_RS03085

12. D-glucose transport via PEP:Pyr PTS
   D-Glucose [extracellular space] + Phosphoenolpyruvate [cytosol] <=> Pyruvate [cytosol] + D-glucose-6-phosphate [cytosol]
   Genes: HNE_RS03085

13. trehalose transport via PEP:Pyr PTS
   Phosphoenolpyruvate [cytosol] + TRHL [extracellular space] <=> Pyruvate [cytosol] + Trehalose 6-phosphate [cytosol]
   Genes: HNE_RS03085

14. D-glucuronate transport via proton symport, reversible, EC 2.A.1.14.-
   H+ [extracellular space] + Glucuronate [extracellular space] <=> H+ [cytosol] + Glucuronate [cytosol]
   Genes: HNE_RS04725 and HNE_RS15095

15. 3-phenylpropionate transport via proton symport, reversible
   H+ [extracellular space] + Phenylpropanoate [extracellular space] <=> H+ [cytosol] + Phenylpropanoate [cytosol]
   Genes: HNE_RS15025

16. D-galacturonate transport via proton symport, reversible, EC 2.A.1.14.-
   H+ [extracellular space] + D-Galacturonate [extracellular space] <=> H+ [cytosol] + D-Galacturonate [cytosol]
   Genes: HNE_RS04725 and HNE_RS15095

17. manganese transport in via proton symport, EC 2.A.55.-.-
   Mn2+ [extracellular space] + H+ [extracellular space] => Mn2+ [cytosol] + H+ [cytosol]
   Genes: HNE_RS10515